Pentose and glucuronate interconversions in Brevibacterium mcbrellneri ATCC 49030
Subsystem of 585530.3 (emmamglass/ProbioticsAndWomensHealth), a genome-scale metabolic model of Brevibacterium mcbrellneri ATCC 49030. It holds 4 reactions and 6 genes.
The model file names no subsystems; reactions are grouped by the subsystem or pathway that their identifiers have in BiGG, VMH, KEGG or MetaCyc, so a group may be only a fragment of its pathway.
The model names genes by KEGG entries, such as bly:A2T55_03695. These are probably homologs, not this organism's own genes.

1. 2,5-dioxopentanoate:NADP+ 5-oxidoreductase, EC 1.2.1.26, 1.2.1.3
   2,5-Dioxopentanoate + H2O + NADP <=> NADPH + 2-Oxoglutarate + 2 H+  (cytosol)
   Genes: bly:A2T55_03695 or bly:A2T55_14780 or vbo:CKY39_11215

2. GALU, EC 2.7.7.9
   UTP + Glucose-1-phosphate <=> PPi + UDP-glucose  (cytosol)
   Genes: blut:EW640_07585

3. 2-Dehydro-3-deoxy-D-gluconate:NAD+ 5-oxidoreductase, EC 1.1.1.125, 1.1.1.127
   NAD + 2-keto-3-deoxygluconate <=> 2,5-Diketo-3-deoxy-D-gluconate + NADH + H+  (cytosol)
   Genes: abac:LuPra_01811

4. D-Altronate:NAD+ 3-oxidoreductase, EC 1.1.1.58
   D-Altronate + NAD <=> D-Tagaturonate + NADH + H+  (cytosol)
   Genes: sbu:SpiBuddy_3010